EMBL GEMs Xanthomonas massiliensis SN8: Cofactor and Prosthetic Group Biosynthesis
Organism: Xanthomonas massiliensis SN8
112 reactions and 96 genes.
The model file names no subsystems; reactions are grouped by the subsystem or pathway that their identifiers have in BiGG, VMH, KEGG or MetaCyc, so a group may be only a fragment of its pathway.

1. 4-aminobenzoate synthase, EC 4.1.3.38
   4-amino-4-deoxychorismate -> 4-Aminobenzoate + H+ + Pyruvate  (cytosol)
   Genes: WP_078059823.1

2. Dihydropteroate synthase, EC 2.5.1.15
   4-Aminobenzoate + 6-hydroxymethyl-dihydropterin pyrophosphate -> Dihydropteroate + Diphosphate  (cytosol)
   Genes: WP_066095659.1

3. Dihydrofolate synthase, EC 6.3.2.17
   ATP + Dihydropteroate + L-Glutamate -> ADP + 7,8-Dihydrofolate + H+ + Phosphate  (cytosol)
   Genes: WP_066097568.1

4. Dihydrofolate reductase, EC 1.5.1.3
   7,8-Dihydrofolate + H+ + NADPH <-> NADP+ + 5,6,7,8-Tetrahydrofolate  (cytosol)
   Genes: WP_066097781.1

5. 1-deoxy-D-xylulose 5-phosphate synthase, EC 2.2.1.7
   Glyceraldehyde 3-phosphate + H+ + Pyruvate -> CO2 + 1-deoxy-D-xylulose 5-phosphate  (cytosol)
   Genes: WP_066096048.1

6. 1-deoxy-D-xylulose reductoisomerase, EC 1.1.1.267
   1-deoxy-D-xylulose 5-phosphate + H+ + NADPH -> 2-C-methyl-D-erythritol 4-phosphate + NADP+  (cytosol)
   Genes: WP_066094759.1

7. 2-C-methyl-D-erythritol 4-phosphate cytidylyltransferase, EC 2.7.7.60
   2-C-methyl-D-erythritol 4-phosphate + CTP + H+ -> 4-(cytidine 5'-diphospho)-2-C-methyl-D-erythritol + Diphosphate  (cytosol)
   Genes: WP_066095623.1

8. 4-(cytidine 5'-diphospho)-2-C-methyl-D-erythritol kinase, EC 2.7.1.148
   4-(cytidine 5'-diphospho)-2-C-methyl-D-erythritol + ATP -> 2-phospho-4-(cytidine 5'-diphospho)-2-C-methyl-D-erythritol + ADP + H+  (cytosol)
   Genes: WP_066097689.1

9. 2-C-methyl-D-erythritol 2,4-cyclodiphosphate synthase, EC 4.6.1.12
   2-phospho-4-(cytidine 5'-diphospho)-2-C-methyl-D-erythritol -> 2-C-methyl-D-erythritol 2,4-cyclodiphosphate + CMP  (cytosol)
   Genes: WP_066095626.1

10. 2C-methyl-D-erythritol 2,4 cyclodiphosphate dehydratase
   2-C-methyl-D-erythritol 2,4-cyclodiphosphate + NADH -> 1-hydroxy-2-methyl-2-(E)-butenyl 4-diphosphate + H2O + NAD+  (cytosol)
   Genes: WP_066095746.1 or WP_066097383.1

11. 1-hydroxy-2-methyl-2-(E)-butenyl 4-diphosphate reductase (dmpp), EC 1.17.1.2
   H+ + 1-hydroxy-2-methyl-2-(E)-butenyl 4-diphosphate + NADH -> Dimethylallyl diphosphate + H2O + NAD+  (cytosol)
   Genes: WP_066096090.1 or WP_066097432.1

12. Dimethylallyltranstransferase, EC 2.5.1.1
   Dimethylallyl diphosphate + Isopentenyl diphosphate -> Geranyl diphosphate + Diphosphate  (cytosol)
   Genes: WP_066096908.1

13. Geranyltranstransferase, EC 2.5.1.10
   Geranyl diphosphate + Isopentenyl diphosphate -> Farnesyl diphosphate + Diphosphate  (cytosol)
   Genes: WP_066096908.1

14. Heme O synthase, EC 2.5.1.-
   Farnesyl diphosphate + H2O + Protoheme -> Heme O + Diphosphate  (cytosol)
   Genes: WP_066092860.1

15. Octaprenyl pyrophosphate synthase, EC 2.5.1.90
   Farnesyl diphosphate + 5 Isopentenyl diphosphate -> All-trans-Octaprenyl diphosphate + 5 Diphosphate  (cytosol)
   Genes: WP_066094560.1

16. 1,4-dihydroxy-2-naphthoate octaprenyltransferase
   1,4-Dihydroxy-2-naphthoate + All-trans-Octaprenyl diphosphate -> 2-Demethylmenaquinone 8 + CO2 + H+ + Diphosphate  (cytosol)

17. S-adenosylmethione:2-demethylmenaquinone methyltransferase
   2-Demethylmenaquinone 8 + S-Adenosyl-L-methionine -> S-Adenosyl-L-homocysteine + H+ + Menaquinone 8  (cytosol)
   Genes: WP_066094686.1 or WP_066098054.1

18. Hydroxybenzoate octaprenyltransferase, EC 2.5.1.39
   4-Hydroxybenzoate + All-trans-Octaprenyl diphosphate -> 3-Octaprenyl-4-hydroxybenzoate + Diphosphate  (cytosol)
   Genes: WP_066092326.1

19. Octaprenyl-hydroxybenzoate decarboxylase, EC 4.1.1.98
   3-Octaprenyl-4-hydroxybenzoate + H+ -> 2-Octaprenylphenol + CO2  (cytosol)
   Genes: WP_066098514.1

20. 2-Octaprenylphenol hydroxylase
   2-Octaprenylphenol + 0.5 O2 -> 2-Octaprenyl-6-hydroxyphenol  (cytosol)
   Genes: WP_066092978.1

21. Undecaprenyl diphosphate synthase, EC 2.5.1, 2.5.1.31, 2.5.1.
   Farnesyl diphosphate + 8 Isopentenyl diphosphate -> 8 Diphosphate + Undecaprenyl diphosphate  (cytosol)
   Genes: WP_078059612.1

22. Isopentenyl-diphosphate D-isomerase, EC 5.3.3.2
   Isopentenyl diphosphate <-> Dimethylallyl diphosphate  (cytosol)
   Genes: WP_066098522.1

23. 1-hydroxy-2-methyl-2-(E)-butenyl 4-diphosphate reductase (ipdp), EC 1.17.1.2
   H+ + 1-hydroxy-2-methyl-2-(E)-butenyl 4-diphosphate + NADH -> H2O + Isopentenyl diphosphate + NAD+  (cytosol)
   Genes: WP_066096090.1 or WP_066097432.1

24. Thiazole phosphate synthesis
   ATP + L-Cysteine + 1-deoxy-D-xylulose 5-phosphate + L-Tyrosine -> 4-Methyl-5-(2-phosphoethyl)-thiazole + L-Alanine + AMP + CO2 + H+ + H2O + Diphosphate + 4-Hydroxy-benzyl alcohol  (cytosol)
   Genes: WP_066098001.1

25. Thiamine-phosphate diphosphorylase, EC 2.5.1.3
   2-Methyl-4-amino-5-hydroxymethylpyrimidine diphosphate + 4-Methyl-5-(2-phosphoethyl)-thiazole + H+ -> Diphosphate + Thiamin monophosphate  (cytosol)

26. Thiamine-phosphate kinase, EC 2.7.4.16
   ATP + Thiamin monophosphate -> ADP + Thiamine diphosphate  (cytosol)
   Genes: WP_066098001.1

27. Thiamin pyrophosphatase, EC 3.6.1.15
   H2O + Thiamine diphosphate -> H+ + Phosphate + Thiamin monophosphate  (cytosol)
   Genes: WP_066095549.1

28. Alanine transaminase
   L-Alanine + Pyridoxal 5'-phosphate -> Pyridoxamine 5'-phosphate + Pyruvate  (cytosol)
   Genes: WP_066098017.1

29. Pyridoxamine 5'-phosphate oxidase, EC 1.4.3.5
   H2O + O2 + Pyridoxamine 5'-phosphate -> Hydrogen peroxide + Ammonium + Pyridoxal 5'-phosphate  (cytosol)
   Genes: WP_066096594.1 or WP_066097316.1

30. D-alanine transaminase
   D-Alanine + Pyridoxal 5'-phosphate -> Pyridoxamine 5'-phosphate + Pyruvate  (cytosol)
   Genes: WP_066098017.1

31. Aspartate 1-decarboxylase, EC 4.1.1.15
   L-Aspartate + H+ -> Beta-Alanine + CO2  (cytosol)
   Genes: WP_066095732.1

32. Pantothenate synthase, EC 6.3.2.1
   Beta-Alanine + ATP + (R)-Pantoate -> AMP + H+ + (R)-Pantothenate + Diphosphate  (cytosol)
   Genes: WP_066095730.1

33. Pantothenate kinase, EC 2.7.1.33
   ATP + (R)-Pantothenate -> D-4'-Phosphopantothenate + ADP + H+  (cytosol)
   Genes: WP_066091941.1

34. Phosphopantothenate-cysteine ligase, EC 6.3.2.5
   D-4'-Phosphopantothenate + CTP + L-Cysteine -> N-((R)-4-Phosphopantothenoyl)-L-cysteine + CMP + H+ + Diphosphate  (cytosol)
   Genes: WP_066093232.1

35. Phosphopantothenoylcysteine decarboxylase, EC 4.1.1.36
   N-((R)-4-Phosphopantothenoyl)-L-cysteine + H+ -> CO2 + Pantetheine 4'-phosphate  (cytosol)
   Genes: WP_066093232.1

36. Pantetheine-phosphate adenylyltransferase, EC 2.7.7.3
   ATP + H+ + Pantetheine 4'-phosphate -> Dephospho-CoA + Diphosphate  (cytosol)
   Genes: WP_066096008.1

37. Dephospho-CoA kinase, EC 2.7.1.24
   ATP + Dephospho-CoA -> ADP + CoA + H+  (cytosol)
   Genes: WP_066097846.1

38. Biotin synthase (ala-L producing)
   L-Cysteine + Dethiobiotin -> L-Alanine + Biotin + 2 H+  (cytosol)
   Genes: WP_066092317.1

39. Biotin synthase, EC 2.8.1.6
   Dethiobiotin + 2 Sulfur <-> Biotin + Hydrogen sulfide  (cytosol)

40. Biotin synthase, EC 2.8.1.6
   S-Adenosyl-L-methionine + Dethiobiotin + Sulfur -> Biotin + 5'-Deoxyadenosine + H+ + L-Methionine  (cytosol)
   Genes: WP_066092317.1

41. 5'-deoxyadenosine nuclosidase
   5'-Deoxyadenosine + H2O -> 5'-deoxyribose + Adenine  (cytosol)

42. 3,4-Dihydroxy-2-butanone-4-phosphate synthase, EC 4.1.99.12
   D-Ribulose 5-phosphate -> 3,4-dihydroxy-2-butanone 4-phosphate + Formate + H+  (cytosol)
   Genes: WP_066092442.1 or WP_066098007.1

43. Riboflavin synthase, EC 2.5.1.78
   4-(1-D-Ribitylamino)-5-aminouracil + 3,4-dihydroxy-2-butanone 4-phosphate -> 6,7-Dimethyl-8-(1-D-ribityl)lumazine + 2 H2O + Phosphate  (cytosol)
   Genes: WP_066098005.1

44. Riboflavin synthase, EC 2.5.1.9
   2 6,7-Dimethyl-8-(1-D-ribityl)lumazine -> 4-(1-D-Ribitylamino)-5-aminouracil + Riboflavin  (cytosol)
   Genes: WP_066098010.1

45. Riboflavin kinase, EC 2.7.1.26
   ATP + Riboflavin -> ADP + FMN + H+  (cytosol)
   Genes: WP_066096926.1 or WP_066097435.1

46. FMN adenylyltransferase, EC 2.7.7.2
   ATP + FMN + H+ -> FAD + Diphosphate  (cytosol)
   Genes: WP_066097435.1

47. FMN reductase, EC 1.5.1.42
   FMN + H+ + NADH -> Reduced FMN + NAD+  (cytosol)
   Genes: WP_066095989.1

48. Erythrose 4-phosphate dehydrogenase, EC 1.2.1.72
   D-Erythrose 4-phosphate + H2O + NAD+ <-> 4-Phospho-D-erythronate + 2 H+ + NADH  (cytosol)
   Genes: WP_066094319.1

49. Erythronate 4-phosphate (4per) dehydrogenase, EC 1.1.1.290
   4-Phospho-D-erythronate + NAD+ <-> H+ + NADH + 2-Oxo-3-hydroxy-4-phosphobutanoate  (cytosol)

50. O-Phospho-4-hydroxy-L-threonine:2-oxoglutarate aminotransferase, EC 2.6.1.52
   L-Glutamate + 2-Oxo-3-hydroxy-4-phosphobutanoate <-> 2-Oxoglutarate + O-Phospho-4-hydroxy-L-threonine  (cytosol)
   Genes: WP_066095800.1

51. 4-Hydroxy-L-threonine synthase, EC 4.2.3.1
   H2O + O-Phospho-4-hydroxy-L-threonine -> 4-Hydroxy-L-threonine + Phosphate  (cytosol)
   Genes: WP_066095398.1

52. 4-Hydroxy-L-threonine kinase, EC 2.7.1
   4-Hydroxy-L-threonine + ATP -> ADP + H+ + O-Phospho-4-hydroxy-L-threonine  (cytosol)

53. GDP diphosphokinase, EC 2.7.6.5
   ATP + GDP -> AMP + H+ + Guanosine 3',5'-bis(diphosphate)  (cytosol)
   Genes: WP_066094224.1 or WP_066094448.1

54. Guanosine-3',5'-bis(diphosphate) 3'-diphosphatase, EC 3.1.7.2
   H2O + Guanosine 3',5'-bis(diphosphate) -> GDP + Diphosphate  (cytosol)
   Genes: WP_066094224.1

55. Gamma-glutamylcysteine synthetase, EC 6.3.2.2
   ATP + L-Cysteine + L-Glutamate -> ADP + Gamma-L-Glutamyl-L-cysteine + H+ + Phosphate  (cytosol)

56. Glutathione synthetase, EC 6.3.2.3
   ATP + Gamma-L-Glutamyl-L-cysteine + Glycine -> ADP + Reduced glutathione + H+ + Phosphate  (cytosol)
   Genes: WP_066094473.1

57. Formaldehyde glutathione ligase (spontaneous), EC 4.4.1.22
   Formaldehyde + Reduced glutathione <-> Hydroxymethylglutathione  (cytosol)
   Genes: none (spontaneous)

58. Formaldehyde dehydrogenase, EC 1.1.1, 1.1.1.284
   Hydroxymethylglutathione + NAD+ <-> S-Formylglutathione + H+ + NADH  (cytosol)
   Genes: WP_066093979.1

59. S-Formylglutathione hydralase, EC 3.1.2.12
   S-Formylglutathione + H2O -> Formate + Reduced glutathione + H+  (cytosol)
   Genes: WP_078059692.1

60. Glutathione oxidoreductase, EC 1.8.1.7
   Oxidized glutathione + H+ + NADPH <-> 2 Reduced glutathione + NADP+  (cytosol)
   Genes: WP_066096854.1

61. Glutathione hydralase (periplasmic), EC 3.4.19, 3.4.19.13
   Reduced glutathione + H2O -> Cys-Gly + L-Glutamate  (periplasm)
   Genes: WP_066095995.1

62. GTP cyclohydrolase I, EC 3.5.4.16
   GTP + H2O -> 2-Amino-4-hydroxy-6-(erythro-1,2,3-trihydroxypropyl)dihydropteridine triphosphate + Formate + H+  (cytosol)
   Genes: WP_066098779.1

63. Dihydroneopterin triphosphate pyrophosphatase, EC 3.6.1.67
   2-Amino-4-hydroxy-6-(erythro-1,2,3-trihydroxypropyl)dihydropteridine triphosphate + H2O -> Dihydroneopterin monophosphate + H+ + Diphosphate  (cytosol)
   Genes: WP_066092675.1 or WP_066094433.1 or WP_066097958.1

64. Dihydroneopterin monophosphate dephosphorylase, EC 3.6.1.-
   Dihydroneopterin monophosphate + H2O -> Dihydroneopterin + Phosphate  (cytosol)
   Genes: WP_066092675.1 or WP_066094433.1

65. Dihydroneopterin aldolase reversible, EC 4.1.2.25
   Dihydroneopterin <-> 6-hydroxymethyl dihydropterin + Glycolaldehyde  (cytosol)

66. 6-hydroxymethyl-dihydropterin pyrophosphokinase, EC 2.7.6.3
   6-hydroxymethyl dihydropterin + ATP -> 6-hydroxymethyl-dihydropterin pyrophosphate + AMP + H+  (cytosol)
   Genes: WP_066095724.1

67. GTP cyclohydrolase II (25drapp), EC 3.5.4.25
   GTP + 3 H2O -> 2,5-Diamino-6-(ribosylamino)-4-(3H)-pyrimidinone 5'-phosphate + Formate + 2 H+ + Diphosphate  (cytosol)
   Genes: WP_066092442.1

68. Diaminohydroxyphosphoribosylaminopryrimidine deaminase (25drapp), EC 3.5.4.26
   2,5-Diamino-6-(ribosylamino)-4-(3H)-pyrimidinone 5'-phosphate + H+ + H2O -> 5-Amino-6-(5'-phosphoribosylamino)uracil + Ammonium  (cytosol)
   Genes: WP_066098013.1

69. 5-amino-6-(5-phosphoribosylamino)uracil reductase, EC 1.1.1.193
   5-Amino-6-(5'-phosphoribosylamino)uracil + H+ + NADPH -> 5-Amino-6-(5'-phosphoribitylamino)uracil + NADP+  (cytosol)
   Genes: WP_066098013.1

70. Pyrimidine phosphatase, EC 3.1.3.-
   5-Amino-6-(5'-phosphoribitylamino)uracil + H2O -> 4-(1-D-Ribitylamino)-5-aminouracil + Phosphate  (cytosol)
   Genes: WP_066092359.1

71. GTP diphosphokinase, EC 2.7.6.5
   ATP + GTP -> AMP + Guanosine 3'-diphosphate 5'-triphosphate + H+  (cytosol)
   Genes: WP_066094448.1

72. Guanosine 3'-diphosphate 5'-triphosphate 3'-diphosphatase, EC 3.1.7.2
   Guanosine 3'-diphosphate 5'-triphosphate + H2O -> GTP + Diphosphate  (cytosol)
   Genes: WP_066094224.1

73. Guanosine-5'-triphosphate,3'-diphosphate diphosphatase, EC 3.6.1.40
   Guanosine 3'-diphosphate 5'-triphosphate + H2O -> H+ + Phosphate + Guanosine 3',5'-bis(diphosphate)  (cytosol)
   Genes: WP_066098841.1

74. Hydroxymethylpyrimidine kinase (ATP), EC 2.7.1.49
   4-Amino-5-hydroxymethyl-2-methylpyrimidine + ATP -> 4-Amino-2-methyl-5-phosphomethylpyrimidine + ADP + H+  (cytosol)
   Genes: WP_066096419.1

75. Phosphomethylpyrimidine kinase, EC 2.7.4.7
   4-Amino-2-methyl-5-phosphomethylpyrimidine + ATP -> 2-Methyl-4-amino-5-hydroxymethylpyrimidine diphosphate + ADP  (cytosol)

76. 2-Methyl-4-amino-5-hydroxymethylpyrimidine diphosphatase
   2-Methyl-4-amino-5-hydroxymethylpyrimidine diphosphate + H2O -> 4-Amino-2-methyl-5-phosphomethylpyrimidine + H+ + Phosphate  (cytosol)
   Genes: WP_066095549.1

77. Lipoyl(octanoyl) transferase
   H+ + Octanoyl-ACP (n-C8:0ACP) -> Acyl carrier protein + Octanoate (protein bound)  (cytosol)
   Genes: WP_066093889.1

78. Lipoate synthase
   [4Fe-4S] iron-sulfur cluster + 2 S-Adenosyl-L-methionine + H+ + NAD+ + Octanoate (protein bound) -> [2Fe-2S] iron-sulfur cluster + 2 5'-Deoxyadenosine + 2 Fe2+ + Lipoate (protein bound) + 2 L-Methionine + NADH  (cytosol)
   Genes: WP_066096977.1

79. Biotin synthase
   [2Fe-2S] iron-sulfur cluster + S-Adenosyl-L-methionine + Dethiobiotin -> [2Fe-1S] desulfurated iron-sulfur cluster + Biotin + 5'-Deoxyadenosine + H+ + L-Methionine  (cytosol)
   Genes: WP_066092317.1

80. SUF [2Fe-2S] regeneration
   [2Fe-1S] desulfurated iron-sulfur cluster + ATP + H2O + SufBCD scaffold complex + SufSE with bound sulfur -> ADP + 5 H+ + Phosphate + SufBCD with bound [2Fe-2S] cluster + SufSE sulfur acceptor complex  (cytosol)
   Genes: WP_066096299.1 and WP_066096786.1 and WP_066096791.1 and WP_066096794.1 and WP_066096797.1

81. SUF [2Fe-2S] Synthesis II
   ATP + FADH2 + 2 Fe2+ + H2O + SufBCD with bound [2Fe-2S] cluster + 2 SufSE with bound sulfur -> ADP + FAD + 7 H+ + Phosphate + SufBCD with two bound [2Fe-2S] clusters + 2 SufSE sulfur acceptor complex  (cytosol)

82. SUF [4Fe-4S] Reduction
   FADH2 + 2 H+ + SufBCD with two bound [2Fe-2S] clusters -> FAD + SufBCD with bound [4Fe-4S] cluster  (cytosol)
   Genes: WP_066096786.1 and WP_066096791.1 and WP_066096794.1

83. SUF [4Fe-4S] Transfer
   4 H+ + SufBCD with bound [4Fe-4S] cluster -> [4Fe-4S] iron-sulfur cluster + SufBCD scaffold complex  (cytosol)
   Genes: WP_066095891.1 and WP_066096786.1 and WP_066096791.1 and WP_066096794.1

84. SUF Cysteine desulfuration
   L-Cysteine + SufSE sulfur acceptor complex -> L-Alanine + SufSE with bound sulfur  (cytosol)
   Genes: WP_066096299.1 and WP_066096797.1

85. SUF [2Fe-2S] Transfer
   4 H+ + SufBCD with bound [2Fe-2S] cluster -> [2Fe-2S] iron-sulfur cluster + SufBCD scaffold complex  (cytosol)
   Genes: WP_066095891.1 and WP_066096786.1 and WP_066096791.1 and WP_066096794.1

86. Ferrochelatase, EC 4.99.1.1
   Fe2+ + Protoporphyrin -> 2 H+ + Protoheme  (cytosol)
   Genes: WP_066093263.1

87. 3-methyl-2-oxobutanoate hydroxymethyltransferase, EC 2.1.2.11
   3-Methyl-2-oxobutanoate + H2O + 5,10-Methylenetetrahydrofolate -> 2-Dehydropantoate + 5,6,7,8-Tetrahydrofolate  (cytosol)
   Genes: WP_066095727.1

88. 2-dehydropantoate 2-reductase, EC 1.1.1.169
   2-Dehydropantoate + H+ + NADPH -> NADP+ + (R)-Pantoate  (cytosol)
   Genes: WP_066093160.1 or WP_066094070.1 or WP_066097926.1

89. NAD diphosphatase, EC 3.6.1.9
   H2O + NAD+ -> AMP + 2 H+ + NMN  (cytosol)
   Genes: WP_066092692.1 or WP_066095872.1

90. Nicotinamide-nucleotide adenylyltransferase, EC 2.7.7.18
   ATP + H+ + NMN -> NAD+ + Diphosphate  (cytosol)
   Genes: WP_078059710.1

91. NAD kinase, EC 2.7.1.23
   ATP + NAD+ -> ADP + H+ + NADP+  (cytosol)
   Genes: WP_066095934.1

92. NAD nucleosidase, EC 3.5.1.-
   H2O + NAD+ -> ADPribose + H+ + Nicotinamide  (cytosol)

93. Nicotinamidase, EC 3.5.1.19
   H2O + Nicotinamide -> Nicotinate + Ammonium  (cytosol)
   Genes: WP_066092289.1 or WP_066097484.1

94. Nicotinic acid mononucleotide pyrophosphorylase, EC 6.3.4.21
   ATP + H2O + Nicotinate + 5-Phospho-alpha-D-ribose 1-diphosphate -> ADP + Nicotinate D-ribonucleotide + Phosphate + Diphosphate  (cytosol)
   Genes: WP_066093844.1

95. NAD synthase (nh3), EC 6.3.1.5
   ATP + Deamino-NAD+ + Ammonium -> AMP + H+ + NAD+ + Diphosphate  (cytosol)
   Genes: WP_066097516.1

96. Nmn hydrolysis, EC 3.1.3.5
   H2O + NMN -> Phosphate + N Ribosylnicotinamide C11H15N2O5  (extracellular space)
   Genes: WP_066093636.1

97. Naphthoate synthase, EC 4.1.3.36
   O-Succinylbenzoyl-CoA -> CoA + 1,4-Dihydroxy-2-naphthoate  (cytosol)
   Genes: WP_066092092.1

98. Pyridoxamine kinase, EC 2.7.1.35
   ATP + Pyridoxamine -> ADP + H+ + Pyridoxamine 5'-phosphate  (cytosol)
   Genes: WP_066096419.1

99. Pyridoxal kinase, EC 2.7.1.35
   ATP + Pyridoxal -> ADP + H+ + Pyridoxal 5'-phosphate  (cytosol)
   Genes: WP_066096419.1

100. Pyridoxine kinase, EC 2.7.1.35
   ATP + Pyridoxine -> ADP + H+ + Pyridoxine 5'-phosphate  (cytosol)
   Genes: WP_066096419.1

101. Pyridoxine 5'-phosphate oxidase, EC 1.4.3.5
   O2 + Pyridoxine 5'-phosphate -> Hydrogen peroxide + Pyridoxal 5'-phosphate  (cytosol)
   Genes: WP_066096594.1 or WP_066097316.1

102. Ribosylnicotinamide kinase, EC 2.7.1.22
   ATP + N Ribosylnicotinamide C11H15N2O5 -> ADP + H+ + NMN  (cytosol)
   Genes: WP_066095191.1

103. Coproporphyrinogen oxidase (O2 required), EC 1.3.3.3
   Coproporphyrinogen III + 2 H+ + O2 -> 2 CO2 + 2 H2O + Protoporphyrinogen IX  (cytosol)
   Genes: WP_066098301.1

104. Protoporphyrinogen oxidase (aerobic), EC 1.3.3.4
   1.5 O2 + Protoporphyrinogen IX -> 3 H2O + Protoporphyrin  (cytosol)
   Genes: WP_066097734.1

105. Oxygen Independent coproporphyrinogen-III oxidase, EC 1.3.99.22
   2 S-Adenosyl-L-methionine + Coproporphyrinogen III -> 2 CO2 + 2 5'-Deoxyadenosine + 2 L-Methionine + Protoporphyrinogen IX  (cytosol)
   Genes: WP_066094201.1 or WP_066097188.1

106. Glutamate-1-semialdehyde aminotransferase, EC 5.4.3.8
   L-Glutamate 1-semialdehyde <-> 5-Amino-4-oxopentanoate  (cytosol)
   Genes: WP_066094129.1

107. Porphobilinogen synthase, EC 4.2.1.24
   2 5-Amino-4-oxopentanoate -> H+ + 2 H2O + Porphobilinogen  (cytosol)
   Genes: WP_066091693.1

108. Hydroxymethylbilane synthase, EC 4.3.1.8
   H2O + 4 Porphobilinogen -> Hydroxymethylbilane + 4 Ammonium  (cytosol)
   Genes: WP_066098133.1

109. Uroporphyrinogen-III synthase, EC 4.2.1.75
   Hydroxymethylbilane -> H2O + Uroporphyrinogen III  (cytosol)
   Genes: WP_066091993.1

110. Uroporphyrinogen decarboxylase (uroporphyrinogen III), EC 4.1.1.37
   4 H+ + Uroporphyrinogen III -> 4 CO2 + Coproporphyrinogen III  (cytosol)
   Genes: WP_066097320.1

111. Glutamyl-tRNA reductase, EC 1.2.1.70
   L-Glutamyl-tRNA(Glu) + H+ + NADPH -> L-Glutamate 1-semialdehyde + NADP+ + TRNA (Glu)  (cytosol)
   Genes: WP_066097693.1

112. Glutamyl-tRNA synthetase, EC 6.1.1.24
   ATP + L-Glutamate + TRNA (Glu) -> AMP + L-Glutamyl-tRNA(Glu) + Diphosphate  (cytosol)
   Genes: WP_066094636.1